The Consensus Genome-Scale Metabolic Model of Yeast (hongzhonglu/digital_cell_course): Ubiquinone and other terpenoid-quinone biosynthesis
Organism: Saccharomyces cerevisiae S288C
5 reactions and 3 genes.

1. 3-hexaprenyl-4,5-dihydroxybenzoate hydroxylase (r_0043)
   3-hexaprenyl-4-hydroxybenzoic acid + 0.5 oxygen => 3-hexaprenyl-4,5-dihydroxybenzoic acid  (cytoplasm)
   Genes: YAH1 or ARH1
   Evidence: PMID 15792955

2. 4-hydroxybenzoate formation (r_0070)
   4-hydroxybenzoyl-CoA + H2O => 4-hydroxybenzoate + CoA + H+  (mitochondrion)
   Evidence: PMID 11583838

3. geranylgeranyltranstransferase (r_0461)
   geranylgeranyl diphosphate + isopentenyl diphosphate => diphosphate + pentaprenyl diphosphate  (cytoplasm)
   Evidence: PMID 15792955

4. chorismate pyruvate lyase (r_1685)
   chorismate => 4-hydroxybenzoate + pyruvate  (cytoplasm)

5. NADPH2:quinone oxidoreductase (r_4158), EC 1.6.5.5
   H+ + NADPH + 2 quinone <=> NADP(+) + 2 1,4-benzosemiquinone  (cytoplasm)
   Genes: ZTA1
   Note: added after new annotation (PR #142)